Cardiolipin Biosynthesis CL(i-12:0/i-19:0/a-25:0/i-18:0) (SMP0053426, PW054334)

Organism: Homo sapiens
Category: Disease

Description:
Cardiolipin (CL) is an important component of the inner mitochondrial membrane where it constitutes about 20% of the total lipid composition. It is essential for the optimal function of numerous enzymes that are involved in mitochondrial energy metabolism. (Wikipedia) Cardiolipin biosynthesis occurs mainly in the mitochondria, but there also exists an alternative synthesis route for CDP-diacylglycerol that takes place in the endoplasmic reticulum. This second route may supplement this pathway. All membrane-localized enzymes are coloured dark green in the image. First, dihydroxyacetone phosphate (or glycerone phosphate) from glycolysis is used by the cytosolic enzyme glycerol-3-phosphate dehydrogenase [NAD(+)] to synthesize sn-glycerol 3-phosphate. Second, the mitochondrial outer membrane enzyme glycerol-3-phosphate acyltransferase esterifies an acyl-group to the sn-1 position of sn-glycerol 3-phosphate to form 1-acyl-sn-glycerol 3-phosphate (lysophosphatidic acid or LPA). Third, the enzyme 1-acyl-sn-glycerol-3-phosphate acyltransferase converts LPA into phosphatidic acid (PA or 1,2-diacyl-sn-glycerol 3-phosphate) by esterifying an acyl-group to the sn-2 position of the glycerol backbone. PA is then transferred to the inner mitochondrial membrane to continue cardiolipin synthesis. Fourth, magnesium-dependent phosphatidate cytidylyltransferase catalyzes the conversion of PA into CDP-diacylglycerol. Fifth, CDP-diacylglycerol--glycerol-3-phosphate 3-phosphatidyltransferase synthesizes phosphatidylglycerophosphate (PGP). Sixth, phosphatidylglycerophosphatase and protein-tyrosine phosphatase dephosphorylates PGP to form phosphatidylglycerol (PG). Last, cardiolipin synthase catalyzes the synthesis of cardiolipin by transferring a phosphatidyl group from a second CDP-diacylglycerol to PG. It requires a divalent metal cation cofactor. Newly synthesized cardiolipins undergo remodeling, a process carried out by the enzyme tafazzin. A mutated tafazzin gene disrupts this post-synthetic remodeling and causes Barth syndrome (BTHS), an X-linked human disease (PMID: 16973164). BTHS patients seem to lack acyl specificity and consequently, many potential cardiolipin species can exist (PMID: 16226238).

Reactions:
1. NADH + Dihydroxyacetone phosphate + Hydrogen Ion => NAD + Glycerol 3-phosphate; catalysed by Glycerol-3-phosphate dehydrogenase [NAD(+)], cytoplasmic (GPD1)
2. Isododecanoyl-CoA + Glycerol 3-phosphate => Coenzyme A + LPA(i-12:0/0:0); catalysed by Glycerol-3-phosphate acyltransferase 1, mitochondrial (GPAM)
3. LPA(i-12:0/0:0) + Isononadecanoyl-CoA => Coenzyme A + PA(i-12:0/i-19:0); catalysed by 1-acyl-sn-glycerol-3-phosphate acyltransferase epsilon (AGPAT5)
4. Cytidine triphosphate + PA(i-12:0/i-19:0) => CDP-DG(i-12:0/i-19:0) + Pyrophosphate; catalysed by Phosphatidate cytidylyltransferase 2 (CDS2); EC 2.7.7.41
5. CDP-DG(i-12:0/i-19:0) + Glycerol 3-phosphate => Cytidine monophosphate + PGP(i-12:0/i-19:0); catalysed by CDP-diacylglycerol--glycerol-3-phosphate 3-phosphatidyltransferase, mitochondrial (PGS1); EC 2.7.8.5
6. Water + PGP(i-12:0/i-19:0) => PG(i-12:0/i-19:0) + Phosphate; catalysed by Phosphatidylglycerophosphatase and protein-tyrosine phosphatase 1 (PTPMT1)
7. CDP-DG(a-25:0/i-18:0) + PG(i-12:0/i-19:0) => Cytidine monophosphate + CL(i-12:0/i-19:0/a-25:0/i-18:0); catalysed by Cardiolipin synthase (CRLS1)

Linked pathways:
Glycolysis via Dihydroxyacetone phosphate

Proteins:
Phosphatidate cytidylyltransferase 2 (CDS2, O95674); Cardiolipin synthase (CRLS1, Q9UJA2); CDP-diacylglycerol--glycerol-3-phosphate 3-phosphatidyltransferase, mitochondrial (PGS1, Q32NB8); Glycerol-3-phosphate acyltransferase 1, mitochondrial (GPAM, Q9HCL2); Glycerol-3-phosphate dehydrogenase [NAD(+)], cytoplasmic (GPD1, P21695); Phosphatidylglycerophosphatase and protein-tyrosine phosphatase 1 (PTPMT1, Q8WUK0); 1-acyl-sn-glycerol-3-phosphate acyltransferase epsilon (AGPAT5, Q9NUQ2)

Metabolites:
CDP-DG(a-25:0/i-18:0); CDP-DG(i-12:0/i-19:0); CL(i-12:0/i-19:0/a-25:0/i-18:0); Coenzyme A; Cytidine monophosphate; Cytidine triphosphate; Dihydroxyacetone phosphate; Glycerol 3-phosphate; Hydrogen Ion; Isododecanoyl-CoA; Isononadecanoyl-CoA; LPA(i-12:0/0:0); NAD; NADH; PA(i-12:0/i-19:0); PG(i-12:0/i-19:0); PGP(i-12:0/i-19:0); Phosphate; Pyrophosphate; Water

References:
PMID 16678169, PMID 21173190, PMID 22409430, PMID 18238778, PMID 16460752, PMID 24549054, PMID 7772607, PMID 14702039, PMID 17974005